1386087.3 (emmamglass/PATHGENN): Propanoate metabolism
Organism: Neisseria meningitidis LNP21362
6 reactions and 8 genes.
The model file names no subsystems; reactions are grouped by the subsystem or pathway that their identifiers have in BiGG, VMH, KEGG or MetaCyc, so a group may be only a fragment of its pathway.
Identifiers like pfu:PF0532 are KEGG genes, often of other species, which seem to stand in for this genome's matching genes.

1. Propanoate:CoA ligase (ADP-forming), EC 6.2.1.13
   Propionate + ATP + CoA <-> Propionyl-CoA + ADP + Phosphate  (cytosol)
   Genes: pfu:PF0532

2. PTAALT-RXN, EC 2.3.1.-, 2.3.1.222, 2.3.1.8
   Phosphate + Propionyl-CoA <-> CoA + Propionyl phosphate  (cytosol)
   Genes: nme:NMB0631

3. ATP:propanoate phosphotransferase, EC 2.7.2.1, 2.7.2.15
   ATP + Propionate <-> Propionyl phosphate + ADP  (cytosol)
   Genes: nmq:NMBM04240196_0702 or achr:C2U31_11105 or nme:NMB0435

4. Propanoyl-Coa:Oxaloacetate C-Propanoyltransferase, EC 2.3.3.5, 4.1.3.31
   H2O + Oxaloacetate + Propionyl-CoA -> 2-Methylcitrate + CoA + H+  (cytosol)
   Genes: nme:NMB0431

5. 2-Methylisocitrate Dehydratase, EC 4.2.1.99
   cis-2-Methylaconitate + H2O <-> Methylisocitrate  (cytosol)
   Genes: nmp:NMBB_1801

6. (2S,3R)-3-Hydroxybutane-1,2,3-tricarboxylate pyruvate-lyase, EC 4.1.3.30
   Methylisocitrate <-> Pyruvate + Succinate  (cytosol)
   Genes: nme:NMB0430